Model Exported from COBRA Toolbox (hongzhonglu/yeast_GEM_multi_omics_analysis): Transport [erm, vm]
Organism: Saccharomyces cerevisiae S288C
40 reactions.

- phosphatidate (1-16:0, 2-16:1) (s_2954) <-> phosphatidate (1-16:0, 2-16:1) (s_2975) in the cytoplasm. phosphatidate (1-16:0, 2-16:1) transport, ER membrane-vacuolar membrane, no gene assigned.
- phosphatidate (1-16:1, 2-16:1) (s_2956) <-> phosphatidate (1-16:1, 2-16:1) (s_2981) in the cytoplasm. phosphatidate (1-16:1, 2-16:1) transport, ER membrane-vacuolar membrane, no gene assigned.
- phosphatidate (1-18:0, 2-16:1) (s_2958) <-> phosphatidate (1-18:0, 2-16:1) (s_2985) in the cytoplasm. phosphatidate (1-18:0, 2-16:1) transport, ER membrane-vacuolar membrane, no gene assigned.
- phosphatidate (1-18:1, 2-16:1) (s_2960) <-> phosphatidate (1-18:1, 2-16:1) (s_2989) in the cytoplasm. phosphatidate (1-18:1, 2-16:1) transport, ER membrane-vacuolar membrane, no gene assigned.
- phosphatidate (1-16:0, 2-18:1) (s_2955) <-> phosphatidate (1-16:0, 2-18:1) (s_2979) in the cytoplasm. phosphatidate (1-16:0, 2-18:1) transport, ER membrane-vacuolar membrane, no gene assigned.
- phosphatidate (1-16:1, 2-18:1) (s_2957) <-> phosphatidate (1-16:1, 2-18:1) (s_2983) in the cytoplasm. phosphatidate (1-16:1, 2-18:1) transport, ER membrane-vacuolar membrane, no gene assigned.
- phosphatidate (1-18:0, 2-18:1) (s_2959) <-> phosphatidate (1-18:0, 2-18:1) (s_2987) in the cytoplasm. phosphatidate (1-18:0, 2-18:1) transport, ER membrane-vacuolar membrane, no gene assigned.
- phosphatidate (1-18:1, 2-18:1) (s_2961) <-> phosphatidate (1-18:1, 2-18:1) (s_2991) in the cytoplasm. phosphatidate (1-18:1, 2-18:1) transport, ER membrane-vacuolar membrane, no gene assigned.
- 1-phosphatidyl-1D-myo-inositol (1-16:0, 2-16:1) (s_3118) <-> 1-phosphatidyl-1D-myo-inositol (1-16:0, 2-16:1) (s_3340) in the cytoplasm. 1-phosphatidyl-1D-myo-inositol (1-16:0, 2-16:1) transport, ER membrane-vacuolar membrane, no gene assigned.
- 1-phosphatidyl-1D-myo-inositol (1-16:1, 2-16:1) (s_3119) <-> 1-phosphatidyl-1D-myo-inositol (1-16:1, 2-16:1) (s_3344) in the cytoplasm. 1-phosphatidyl-1D-myo-inositol (1-16:1, 2-16:1) transport, ER membrane-vacuolar membrane, no gene assigned.
- 1-phosphatidyl-1D-myo-inositol (1-18:0, 2-16:1) (s_3120) <-> 1-phosphatidyl-1D-myo-inositol (1-18:0, 2-16:1) (s_3346) in the cytoplasm. 1-phosphatidyl-1D-myo-inositol (1-18:0, 2-16:1) transport, ER membrane-vacuolar membrane, no gene assigned.
- 1-phosphatidyl-1D-myo-inositol (1-18:1, 2-16:1) (s_3121) <-> 1-phosphatidyl-1D-myo-inositol (1-18:1, 2-16:1) (s_3348) in the cytoplasm. 1-phosphatidyl-1D-myo-inositol (1-18:1, 2-16:1) transport, ER membrane-vacuolar membrane, no gene assigned.
- 1-phosphatidyl-1D-myo-inositol (1-16:0, 2-18:1) (s_3122) <-> 1-phosphatidyl-1D-myo-inositol (1-16:0, 2-18:1) (s_3350) in the cytoplasm. 1-phosphatidyl-1D-myo-inositol (1-16:0, 2-18:1) transport, ER membrane-vacuolar membrane, no gene assigned.
- 1-phosphatidyl-1D-myo-inositol (1-16:1, 2-18:1) (s_3123) <-> 1-phosphatidyl-1D-myo-inositol (1-16:1, 2-18:1) (s_3352) in the cytoplasm. 1-phosphatidyl-1D-myo-inositol (1-16:1, 2-18:1) transport, ER membrane-vacuolar membrane, no gene assigned.
- 1-phosphatidyl-1D-myo-inositol (1-18:0, 2-18:1) (s_3124) <-> 1-phosphatidyl-1D-myo-inositol (1-18:0, 2-18:1) (s_3354) in the cytoplasm. 1-phosphatidyl-1D-myo-inositol (1-18:0, 2-18:1) transport, ER membrane-vacuolar membrane, no gene assigned.
- 1-phosphatidyl-1D-myo-inositol (1-18:1, 2-18:1) (s_3125) <-> 1-phosphatidyl-1D-myo-inositol (1-18:1, 2-18:1) (s_3356) in the cytoplasm. 1-phosphatidyl-1D-myo-inositol (1-18:1, 2-18:1) transport, ER membrane-vacuolar membrane, no gene assigned.
- phosphatidyl-L-serine (1-16:0, 2-16:1) (s_3109) <-> phosphatidyl-L-serine (1-16:0, 2-16:1) (s_3163) in the cytoplasm. phosphatidyl-L-serine (1-16:0, 2-16:1) transport, ER membrane-vacuolar membrane, no gene assigned.
- phosphatidyl-L-serine (1-16:1, 2-16:1) (s_3110) <-> phosphatidyl-L-serine (1-16:1, 2-16:1) (s_3167) in the cytoplasm. phosphatidyl-L-serine (1-16:1, 2-16:1) transport, ER membrane-vacuolar membrane, no gene assigned.
- phosphatidyl-L-serine (1-18:0, 2-16:1) (s_3111) <-> phosphatidyl-L-serine (1-18:0, 2-16:1) (s_3169) in the cytoplasm. phosphatidyl-L-serine (1-18:0, 2-16:1) transport, ER membrane-vacuolar membrane, no gene assigned.
- phosphatidyl-L-serine (1-18:1, 2-16:1) (s_3112) <-> phosphatidyl-L-serine (1-18:1, 2-16:1) (s_3171) in the cytoplasm. phosphatidyl-L-serine (1-18:1, 2-16:1) transport, ER membrane-vacuolar membrane, no gene assigned.
- phosphatidyl-L-serine (1-16:0, 2-18:1) (s_3113) <-> phosphatidyl-L-serine (1-16:0, 2-18:1) (s_3173) in the cytoplasm. phosphatidyl-L-serine (1-16:0, 2-18:1) transport, ER membrane-vacuolar membrane, no gene assigned.
- phosphatidyl-L-serine (1-16:1, 2-18:1) (s_3114) <-> phosphatidyl-L-serine (1-16:1, 2-18:1) (s_3175) in the cytoplasm. phosphatidyl-L-serine (1-16:1, 2-18:1) transport, ER membrane-vacuolar membrane, no gene assigned.
- phosphatidyl-L-serine (1-18:0, 2-18:1) (s_3115) <-> phosphatidyl-L-serine (1-18:0, 2-18:1) (s_3177) in the cytoplasm. phosphatidyl-L-serine (1-18:0, 2-18:1) transport, ER membrane-vacuolar membrane, no gene assigned.
- phosphatidyl-L-serine (1-18:1, 2-18:1) (s_3116) <-> phosphatidyl-L-serine (1-18:1, 2-18:1) (s_3179) in the cytoplasm. phosphatidyl-L-serine (1-18:1, 2-18:1) transport, ER membrane-vacuolar membrane, no gene assigned.
- phosphatidylethanolamine (1-16:0, 2-16:1) (s_3166) <-> phosphatidylethanolamine (1-16:0, 2-16:1) (s_3181) in the cytoplasm. phosphatidylethanolamine (1-16:0, 2-16:1) transport, vacuolar membrane-ER membrane, no gene assigned.
- phosphatidylethanolamine (1-16:1, 2-16:1) (s_3168) <-> phosphatidylethanolamine (1-16:1, 2-16:1) (s_3185) in the cytoplasm. phosphatidylethanolamine (1-16:1, 2-16:1) transport, vacuolar membrane-ER membrane, no gene assigned.
- phosphatidylethanolamine (1-18:0, 2-16:1) (s_3170) <-> phosphatidylethanolamine (1-18:0, 2-16:1) (s_3187) in the cytoplasm. phosphatidylethanolamine (1-18:0, 2-16:1) transport, vacuolar membrane-ER membrane, no gene assigned.
- phosphatidylethanolamine (1-18:1, 2-16:1) (s_3172) <-> phosphatidylethanolamine (1-18:1, 2-16:1) (s_3189) in the cytoplasm. phosphatidylethanolamine (1-18:1, 2-16:1) transport, vacuolar membrane-ER membrane, no gene assigned.
- phosphatidylethanolamine (1-16:0, 2-18:1) (s_3174) <-> phosphatidylethanolamine (1-16:0, 2-18:1) (s_3191) in the cytoplasm. phosphatidylethanolamine (1-16:0, 2-18:1) transport, vacuolar membrane-ER membrane, no gene assigned.
- phosphatidylethanolamine (1-16:1, 2-18:1) (s_3176) <-> phosphatidylethanolamine (1-16:1, 2-18:1) (s_3193) in the cytoplasm. phosphatidylethanolamine (1-16:1, 2-18:1) transport, vacuolar membrane-ER membrane, no gene assigned.
- phosphatidylethanolamine (1-18:0, 2-18:1) (s_3178) <-> phosphatidylethanolamine (1-18:0, 2-18:1) (s_3195) in the cytoplasm. phosphatidylethanolamine (1-18:0, 2-18:1) transport, vacuolar membrane-ER membrane, no gene assigned.
- phosphatidylethanolamine (1-18:1, 2-18:1) (s_3180) <-> phosphatidylethanolamine (1-18:1, 2-18:1) (s_3197) in the cytoplasm. phosphatidylethanolamine (1-18:1, 2-18:1) transport, vacuolar membrane-ER membrane, no gene assigned.
- 1-phosphatidyl-1D-myo-inositol 3-phosphate (1-16:0, 2-16:1) (s_3392) <-> 1-phosphatidyl-1D-myo-inositol 3-phosphate (1-16:0, 2-16:1) (s_3560) in the cytoplasm. 1-phosphatidyl-1D-myo-inositol 3-phosphate (1-16:0, 2-16:1) transport, vacuolar membrane-ER membrane, no gene assigned.
- 1-phosphatidyl-1D-myo-inositol 3-phosphate (1-16:1, 2-16:1) (s_3393) <-> 1-phosphatidyl-1D-myo-inositol 3-phosphate (1-16:1, 2-16:1) (s_3561) in the cytoplasm. 1-phosphatidyl-1D-myo-inositol 3-phosphate (1-16:1, 2-16:1) transport, vacuolar membrane-ER membrane, no gene assigned.
- 1-phosphatidyl-1D-myo-inositol 3-phosphate (1-18:0, 2-16:1) (s_3394) <-> 1-phosphatidyl-1D-myo-inositol 3-phosphate (1-18:0, 2-16:1) (s_3562) in the cytoplasm. 1-phosphatidyl-1D-myo-inositol 3-phosphate (1-18:0, 2-16:1) transport, vacuolar membrane-ER membrane, no gene assigned.
- 1-phosphatidyl-1D-myo-inositol 3-phosphate (1-18:1, 2-16:1) (s_3395) <-> 1-phosphatidyl-1D-myo-inositol 3-phosphate (1-18:1, 2-16:1) (s_3563) in the cytoplasm. 1-phosphatidyl-1D-myo-inositol 3-phosphate (1-18:1, 2-16:1) transport, vacuolar membrane-ER membrane, no gene assigned.
- 1-phosphatidyl-1D-myo-inositol 3-phosphate (1-16:0, 2-18:1) (s_3396) <-> 1-phosphatidyl-1D-myo-inositol 3-phosphate (1-16:0, 2-18:1) (s_3564) in the cytoplasm. 1-phosphatidyl-1D-myo-inositol 3-phosphate (1-16:0, 2-18:1) transport, vacuolar membrane-ER membrane, no gene assigned.
- 1-phosphatidyl-1D-myo-inositol 3-phosphate (1-16:1, 2-18:1) (s_3397) <-> 1-phosphatidyl-1D-myo-inositol 3-phosphate (1-16:1, 2-18:1) (s_3565) in the cytoplasm. 1-phosphatidyl-1D-myo-inositol 3-phosphate (1-16:1, 2-18:1) transport, vacuolar membrane-ER membrane, no gene assigned.
- 1-phosphatidyl-1D-myo-inositol 3-phosphate (1-18:0, 2-18:1) (s_3398) <-> 1-phosphatidyl-1D-myo-inositol 3-phosphate (1-18:0, 2-18:1) (s_3566) in the cytoplasm. 1-phosphatidyl-1D-myo-inositol 3-phosphate (1-18:0, 2-18:1) transport, vacuolar membrane-ER membrane, no gene assigned.
- 1-phosphatidyl-1D-myo-inositol 3-phosphate (1-18:1, 2-18:1) (s_3399) <-> 1-phosphatidyl-1D-myo-inositol 3-phosphate (1-18:1, 2-18:1) (s_3567) in the cytoplasm. 1-phosphatidyl-1D-myo-inositol 3-phosphate (1-18:1, 2-18:1) transport, vacuolar membrane-ER membrane, no gene assigned.